Organism: Rattus norvegicus
Category: Metabolite Pathway / Metabolic
Propagated by homology from SMP0022224

## Summary
A triglyceride (TG, triacylglycerol, TAG, or triacylglyceride) is an ester derived from glycerol and three fatty acids. Triglycerides are the main constituents of body fat in humans and other animals, as well as vegetable fat. They are also present in the blood to enable the bidirectional transference of adipose fat and blood glucose from the liver, and are a major component of human skin oils. (Wikipedia) De novo biosynthesis of triglycerides is also known as the phosphatidic acid pathway, and it is mainly associated with the liver and adipose tissue. All membrane-localized enzymes are coloured dark green in the image. First, dihydroxyacetone phosphate (or glycerone phosphate) from glycolysis is used by the cytosolic enzyme glycerol-3-phosphate dehydrogenase [NAD(+)] to synthesize sn-glycerol 3-phosphate. Second, the mitochondrial outer membrane enzyme glycerol-3-phosphate acyltransferase esterifies an acyl-group to the sn-1 position of sn-glycerol 3-phosphate to form 1-acyl-sn-glycerol 3-phosphate (lysophosphatidic acid or LPA). The next three steps are localized to the endoplasmic reticulum membrane. The enzyme 1-acyl-sn-glycerol-3-phosphate acyltransferase converts LPA into phosphatidic acid (1,2-diacyl-sn-glycerol 3-phosphate) by esterifying an acyl-group to the sn-2 position of the glycerol backbone. Next, magnesium-dependent phosphatidate phosphatase catalyzes the conversion of phosphatidic acid into diacylglycerol. Last, the enzyme diacylglycerol O-acyltransferase synthesizes triacylglycerol from diacylglycerol and a fatty acyl-CoA.

## Reactions among these elements
1. Dihydroxyacetone phosphate + NADH => Glycerol 3-phosphate + NAD; enzyme: Glycerol-3-phosphate dehydrogenase [NAD(+)], cytoplasmic
2. Oleoyl-CoA + Glycerol 3-phosphate => Coenzyme A + LysoPA(18:1(9Z)/0:0); enzyme: Glycerol-3-phosphate acyltransferase (Gpat2), glycerol-3-phosphate acyltransferase
3. LysoPA(18:1(9Z)/0:0) + Docosanoyl-CoA => Coenzyme A + PA(18:1(9Z)/22:0); enzyme: 1-Acyl-sn-glycerol-3-phosphate acyltransferase
4. PA(18:1(9Z)/22:0) + Water => DG(18:1(9Z)/22:0/0:0) + Phosphate; enzyme: Phosphatidate phosphatase
5. DG(18:1(9Z)/22:0/0:0) + Stearidonoyl-CoA => TG(18:1(9Z)/22:0/18:4(6Z,9Z,12Z,15Z)) + Coenzyme A; enzyme: Diacylglycerol O-acyltransferase

## Proteins
Glycerol-3-phosphate dehydrogenase [NAD(+)], cytoplasmic (Gpd1, Q5I0F4)

## Metabolites
Coenzyme A; DG(18:1(9Z)/22:0/0:0); Dihydroxyacetone phosphate; Docosanoyl-CoA; Glycerol 3-phosphate; Hydrogen Ion; LysoPA(18:1(9Z)/0:0); NAD; NADH; Oleoyl-CoA; PA(18:1(9Z)/22:0); Phosphate; Stearidonoyl-CoA; TG(18:1(9Z)/22:0/18:4(6Z,9Z,12Z,15Z)); Water

## References
PMID 15057822, PMID 22673903

Pathway: De Novo Triacylglycerol Biosynthesis TG(18:1(9Z)/22:0/18:4(6Z,9Z,12Z,15Z)) (SMP0171342)